Reactions with no subsystem in Microbacterium paludicola (part 2 of 2)
Subsystem of KBase model GCF_001887285.1, a genome-scale metabolic model of Microbacterium paludicola. It holds 213 reactions and 189 genes.

104. 14-methyl-trans-hexa-dec-2-enoyl-ACP:NADP+ oxidoreductase (A-specific) (rxn05382_c0), EC 1.3.1.0
   NADPH + H+ + 14-methyl-trans-hexa-dec-2-enoyl-ACP => NADP + 14-methyl-hexa-decanoyl-ACP  (cytosol)
   Genes: BO218_RS02720 and BO218_RS01210

105. isohexadecanoyl-lipoteichoic acid synthesis (n=24), linked, unsubstituted (rxn10297_c0), EC 2.7.8.12
   24 CDPglycerol + Diglucosyl-1,2 diisohexadecanoylglycerol <=> 24 CMP + 24 H+ + Isohexadecanoyllipoteichoic acid (n=24), linked, unsubstituted  (cytosol)
   Genes: BO218_RS04265

106. isohexadecanoyl-lipoteichoic acid synthesis (n=24), linked, N-acetylglucosamine substituted (rxn10315_c0), EC 2.7.8.-
   24 UDP-N-acetylglucosamine + Isohexadecanoyllipoteichoic acid (n=24), linked, unsubstituted <=> 24 UDP + Isohexadecanoyllipoteichoic acid (n=24), linked, N-acetyl-D-glucosamine  (cytosol)
   Genes: BO218_RS15715

107. citrate hydroxymutase (rxn00973_c0), EC 4.2.1.3
   Citrate <=> Isocitrate  (cytosol)
   Genes: BO218_RS04605

108. (S,S)-Butane-2,3-diol:NAD+ oxidoreductase (rxn02632_c0)
   NAD + (S,S)-2,3-Butanediol <=> NADH + H+ + (S)-Acetoin  (cytosol)
   Genes: BO218_RS03875

109. DNA replication (rxn13783_c0)
   => DNA replication  (cytosol)
   Genes: BO218_RS00965 and BO218_RS02545 and BO218_RS11080 and BO218_RS14360 and BO218_RS04855 and BO218_RS06200 and BO218_RS03280 and BO218_RS05255 and BO218_RS00150 and BO218_RS11100 and BO218_RS14370 and BO218_RS03715 and BO218_RS11075 and BO218_RS14185 and BO218_RS11095 and BO218_RS04650 and BO218_RS02940 and BO218_RS03410 and BO218_RS11460 and BO218_RS00005 and BO218_RS04645 and BO218_RS14180 and BO218_RS00160

110. rxn12008 (rxn12008_c0), EC 2.5.1.-
   Isopentenyldiphosphate + all-trans-Heptaprenyl diphosphate => PPi + H+ + Farnesylfarnesylgeraniol  (cytosol)
   Genes: BO218_RS07105

111. (E)-octaprenyl-diphosphate:isopentenyl-diphosphate octaprenyltranstransferase (rxn05028_c0), EC 2.5.1.-, 2.5.1.84, 2.5.1.85
   Isopentenyldiphosphate + Farnesylfarnesylgeraniol => PPi + H+ + Solanesyl diphosphate  (cytosol)
   Genes: BO218_RS07105

112. aminopeptidase (rxn12637_c0), EC 3.4.13.18
   H2O + gly-asp-L <=> Glycine + L-Aspartate  (cytosol)
   Genes: (BO218_RS13245 and BO218_RS10670 and BO218_RS03650) or BO218_RS04685 or BO218_RS02235 or (BO218_RS04585 and BO218_RS03220)

113. Gly-Phe aminopeptidase (rxn12846_c0), EC 3.4.11.2
   H2O + Gly-Phe <=> Glycine + L-Phenylalanine  (cytosol)
   Genes: (BO218_RS13245 and BO218_RS10670 and BO218_RS03650) or BO218_RS04685 or BO218_RS02235 or (BO218_RS04585 and BO218_RS03220)

114. aminopeptidase (rxn12641_c0), EC 3.4.13.18
   H2O + L-alanylglycine <=> Glycine + L-Alanine  (cytosol)
   Genes: (BO218_RS13245 and BO218_RS10670 and BO218_RS03650) or BO218_RS04685 or BO218_RS02235 or (BO218_RS04585 and BO218_RS03220)

115. Gly-Try aminopeptidase (rxn12847_c0), EC 3.4.11.2
   H2O + Gly-Tyr <=> Glycine + L-Tyrosine  (cytosol)
   Genes: (BO218_RS13245 and BO218_RS10670 and BO218_RS03650) or BO218_RS04685 or BO218_RS02235 or (BO218_RS04585 and BO218_RS03220)

116. aminopeptidase (rxn12646_c0), EC 3.4.13.18
   H2O + Gly-Gln <=> Glycine + L-Glutamine  (cytosol)
   Genes: (BO218_RS13245 and BO218_RS10670 and BO218_RS03650) or BO218_RS04685 or BO218_RS02235 or (BO218_RS04585 and BO218_RS03220)

117. Gly-Cys aminopeptidase (rxn12844_c0), EC 3.4.11.2
   H2O + Gly-Cys <=> Glycine + L-Cysteine  (cytosol)
   Genes: (BO218_RS13245 and BO218_RS10670 and BO218_RS03650) or BO218_RS04685 or BO218_RS02235 or (BO218_RS04585 and BO218_RS03220)

118. methionyl aminopeptidase (rxn12634_c0)
   H2O + gly-glu-L <=> L-Glutamate + Glycine  (cytosol)
   Genes: (BO218_RS13245 and BO218_RS10670 and BO218_RS03650) or BO218_RS04685 or BO218_RS02235 or (BO218_RS04585 and BO218_RS03220)

119. 10-Formyltetrahydrofolate:L-glutamate ligase (ADP-forming) (rxn01210_c0), EC 6.3.2.12, 6.3.2.17
   ATP + L-Glutamate + 10-Formyltetrahydrofolate => ADP + Phosphate + H+ + 10-Formyl-THF-L-glutamate  (cytosol)
   Genes: BO218_RS03090

120. methionyl aminopeptidase (rxn12640_c0)
   H2O + ala-L-glu-L <=> L-Glutamate + L-Alanine  (cytosol)
   Genes: (BO218_RS13245 and BO218_RS10670 and BO218_RS03650) or BO218_RS04685 or BO218_RS02235 or (BO218_RS04585 and BO218_RS03220)

121. 4-Hydroxy-L-glutamate:2-oxoglutarate aminotransferase (rxn02339_c0), EC 2.6.1.23
   2-Oxoglutarate + 4-Hydroxy-L-glutamate <=> L-Glutamate + 4-Hydroxy-2-oxoglutarate  (cytosol)
   Genes: BO218_RS06890 and BO218_RS04275 and BO218_RS15255 and BO218_RS03295

122. gamma-glutamyltranspeptidase family protein (rxn02792_c0), EC 2.3.2.2
   L-Glutamate + H+ + L-3-Cyanoalanine => H2O + CO2 + gamma-Glutamyl-3-aminopropiononitrile  (cytosol)
   Genes: BO218_RS02385

123. methionyl aminopeptidase (rxn12644_c0)
   H2O + ala-L-Thr-L <=> L-Alanine + L-Threonine  (cytosol)
   Genes: (BO218_RS13245 and BO218_RS10670 and BO218_RS03650) or BO218_RS04685 or BO218_RS02235 or (BO218_RS04585 and BO218_RS03220)

124. aminopeptidase (rxn12639_c0), EC 3.4.13.18
   H2O + Ala-Gln <=> L-Alanine + L-Glutamine  (cytosol)
   Genes: (BO218_RS13245 and BO218_RS10670 and BO218_RS03650) or BO218_RS04685 or BO218_RS02235 or (BO218_RS04585 and BO218_RS03220)

125. aminopeptidase (rxn12633_c0), EC 3.4.13.18
   H2O + ala-L-asp-L <=> L-Alanine + L-Aspartate  (cytosol)
   Genes: (BO218_RS13245 and BO218_RS10670 and BO218_RS03650) or BO218_RS04685 or BO218_RS02235 or (BO218_RS04585 and BO218_RS03220)

126. aminopeptidase (rxn12642_c0), EC 3.4.13.18
   H2O + Ala-His <=> L-Alanine + L-Histidine  (cytosol)
   Genes: (BO218_RS13245 and BO218_RS10670 and BO218_RS03650) or BO218_RS04685 or BO218_RS02235 or (BO218_RS04585 and BO218_RS03220)

127. methionyl aminopeptidase (rxn12636_c0)
   H2O + H+ + met-L-ala-L <=> L-Alanine + L-Methionine  (cytosol)
   Genes: (BO218_RS13245 and BO218_RS10670 and BO218_RS03650) or BO218_RS04685 or BO218_RS02235 or (BO218_RS04585 and BO218_RS03220)

128. aminopeptidase (rxn12635_c0), EC 3.4.13.18
   H2O + Gly-Met <=> Glycine + L-Methionine  (cytosol)
   Genes: (BO218_RS13245 and BO218_RS10670 and BO218_RS03650) or BO218_RS04685 or BO218_RS02235 or (BO218_RS04585 and BO218_RS03220)

129. Gly-Leu aminopeptidase (rxn12845_c0), EC 3.4.11.2
   H2O + Gly-Leu <=> Glycine + L-Leucine  (cytosol)
   Genes: (BO218_RS13245 and BO218_RS10670 and BO218_RS03650) or BO218_RS04685 or BO218_RS02235 or (BO218_RS04585 and BO218_RS03220)

130. methionyl aminopeptidase (rxn12645_c0)
   H2O + gly-asn-L <=> Glycine + L-Asparagine  (cytosol)
   Genes: (BO218_RS13245 and BO218_RS10670 and BO218_RS03650) or BO218_RS04685 or BO218_RS02235 or (BO218_RS04585 and BO218_RS03220)

131. 14-methyl-trans-pentadec-2-enoyl-ACP:NADP+ oxidoreductase (A-specific) (rxn05432_c0), EC 1.3.1.0
   NADPH + H+ + 14-methyl-trans-pentadec-2-enoyl-ACP => NADP + 14-methyl-pentadecanoyl-ACP  (cytosol)
   Genes: BO218_RS02720 and BO218_RS01210

132. 10-methyl-trans-undec-2-enoyl-ACP:NADP+ oxidoreductase (A-specific) (rxn05424_c0), EC 1.3.1.0
   NADPH + H+ + 10-methyl-trans-undec-2-enoyl-ACP => NADP + 10-methyl-undecanoyl-ACP  (cytosol)
   Genes: BO218_RS02720 and BO218_RS01210

133. 10-methyl-undecanoyl-ACP:malonyl-[acyl-carrier-protein] C-acyltransferase (decarboxylating) (rxn05425_c0), EC 2.3.1.0
   Malonyl-acyl-carrierprotein- + 10-methyl-undecanoyl-ACP => CO2 + ACP + 12-methyl-3-oxo-tridecanoyl-ACP  (cytosol)
   Genes: BO218_RS04800 and BO218_RS04810

134. 12-methyl-3-oxo-tridecanoyl-ACP:NADP+ oxidoreductase (rxn05426_c0), EC 1.1.1.0
   NADPH + H+ + 12-methyl-3-oxo-tridecanoyl-ACP <=> NADP + 12-methyl-3-hydroxy-tridecanoyl-ACP  (cytosol)
   Genes: BO218_RS04925 and BO218_RS01170 and BO218_RS11660 and BO218_RS11960 and BO218_RS08940 and BO218_RS08430 and BO218_RS09950 and BO218_RS12435 and BO218_RS11345

135. NAD kinase (dTTP) (rxn10060_c0), EC 2.7.1.23
   NAD + TTP <=> NADP + H+ + dTDP  (cytosol)
   Genes: BO218_RS14140

136. methionyl aminopeptidase (rxn12638_c0)
   H2O + gly-pro-L => Glycine + L-Proline  (cytosol)
   Genes: (BO218_RS13245 and BO218_RS10670 and BO218_RS03650) or BO218_RS04685 or BO218_RS02235 or (BO218_RS04585 and BO218_RS03220)

137. (S)-2-methylbutanoyl-CoA:oxygen 2,3-oxidoreductase (rxn02268_c0), EC 1.3.99.2
   O2 + 2 2-Methylbutyryl-CoA <=> 2 H2O + 2 Tiglyl-CoA  (cytosol)
   Genes: BO218_RS01370

138. FACOAL150(anteiso) (rxn05248_c0), EC 6.2.1.3
   ATP + CoA + fa4 => PPi + AMP + fa4coa  (cytosol)
   Genes: BO218_RS03405 and BO218_RS05405 and BO218_RS14420 and BO218_RS07310

139. 8-methyl-trans-non-2-enoyl-ACP:NADP+ oxidoreductase (A-specific) (rxn05420_c0), EC 1.3.1.0
   NADPH + H+ + 8-methyl-trans-non-2-enoyl-ACP => NADP + 8-methyl-nonanoyl-ACP  (cytosol)
   Genes: BO218_RS02720 and BO218_RS01210

140. 8-methyl-nonanoyl-ACP:malonyl-[acyl-carrier-protein] C-acyltransferase (decarboxylating) (rxn05421_c0), EC 2.3.1.0
   Malonyl-acyl-carrierprotein- + 8-methyl-nonanoyl-ACP => CO2 + ACP + 10-methyl-3-oxo-undecanoyl-ACP  (cytosol)
   Genes: BO218_RS04800 and BO218_RS04810

141. 10-methyl-3-oxo-undecanoyl-ACP:NADP+ oxidoreductase (rxn05422_c0), EC 1.1.1.0
   NADPH + H+ + 10-methyl-3-oxo-undecanoyl-ACP <=> NADP + 10-methyl-3-hydroxy-undecanoyl-ACP  (cytosol)
   Genes: BO218_RS04925 and BO218_RS01170 and BO218_RS11960 and BO218_RS11660 and BO218_RS08940 and BO218_RS08430 and BO218_RS09950 and BO218_RS12435 and BO218_RS11345

142. 6-methyl-trans-hept-2-enoyl-ACP:NADP+ oxidoreductase (A-specific) (rxn05416_c0), EC 1.3.1.0
   NADPH + H+ + 6-methyl-trans-hept-2-enoyl-ACP => NADP + 6-methyl-heptanoyl-ACP  (cytosol)
   Genes: BO218_RS02720 and BO218_RS01210

143. 6-methyl-heptanoyl-ACP:malonyl-[acyl-carrier-protein] C-acyltransferase (decarboxylating) (rxn05417_c0), EC 2.3.1.0
   Malonyl-acyl-carrierprotein- + 6-methyl-heptanoyl-ACP => CO2 + ACP + 8-methyl-3-oxo-nonanoyl-ACP  (cytosol)
   Genes: BO218_RS04800 and BO218_RS04810

144. 8-methyl-3-oxo-nonanoyl-ACP:NADP+ oxidoreductase (rxn05418_c0), EC 1.1.1.0
   NADPH + H+ + 8-methyl-3-oxo-nonanoyl-ACP <=> NADP + 8-methyl-3-hydroxy-nonanoyl-ACP  (cytosol)
   Genes: BO218_RS04925 and BO218_RS01170 and BO218_RS11660 and BO218_RS11960 and BO218_RS08940 and BO218_RS08430 and BO218_RS09950 and BO218_RS12435 and BO218_RS11345

145. NCAIR synthetase and NCAIR mutase (rxn05229_c0)
   ATP + H2CO3 + AIR => ADP + Phosphate + H+ + 5'-Phosphoribosyl-4-carboxy-5-aminoimidazole  (cytosol)
   Genes: BO218_RS15005 and BO218_RS15010

146. isoheptadecanoyl-lipoteichoic acid synthesis (n=24), linked, unsubstituted (rxn10292_c0), EC 2.7.8.12
   24 CDPglycerol + Diglucosyl-1,2 diisoheptadecanoylglycerol <=> 24 CMP + 24 H+ + Isoheptadecanoyllipoteichoic acid (n=24), linked, unsubstituted  (cytosol)
   Genes: BO218_RS04265

147. isoheptadecanoyl-lipoteichoic acid synthesis (n=24), linked, N-acetylglucosamine substituted (rxn10310_c0), EC 2.7.8.-
   24 UDP-N-acetylglucosamine + Isoheptadecanoyllipoteichoic acid (n=24), linked, unsubstituted <=> 24 UDP + Isoheptadecanoyllipoteichoic acid (n=24), linked, N-acetyl-D-glucosamine  (cytosol)
   Genes: BO218_RS15715

148. Acetyl-CoA:carbon-dioxide ligase (ADP-forming) (rxn06673_c0), EC 6.4.1.2
   Acetyl-CoA + Carboxybiotin-carboxyl-carrier protein => Malonyl-CoA + Holo-[carboxylase]  (cytosol)
   Genes: BO218_RS14990

149. stearoyl-lipoteichoic acid synthesis (n=24), linked, unsubstituted (rxn10291_c0), EC 2.7.8.12
   24 CDPglycerol + Diglucosyl-1,2 distearoylglycerol <=> 24 CMP + 24 H+ + Stearoyllipoteichoic acid (n=24), linked, unsubstituted  (cytosol)
   Genes: BO218_RS04265

150. stearoyl-lipoteichoic acid synthesis (n=24), linked, N-acetylglucosamine substituted (rxn10309_c0), EC 2.7.8.-
   24 UDP-N-acetylglucosamine + Stearoyllipoteichoic acid (n=24), linked, unsubstituted <=> 24 UDP + Stearoyllipoteichoic acid (n=24), linked, N-acetyl-D-glucosamine  (cytosol)
   Genes: BO218_RS15715

151. guanylate kinase (GMP:dATP) (rxn09562_c0)
   H+ + dATP + GMP <=> GDP + dADP  (cytosol)
   Genes: BO218_RS02530

152. Isomaltose 6-alpha-D-glucanohydrolase (rxn01259_c0), EC 3.2.1.10
   H2O + Brachiose => 2 D-Glucose  (cytosol)
   Genes: BO218_RS11925

153. D-glucose aldose-ketose-isomerase (rxn00223_c0), EC 5.3.1.5
   D-Glucose <=> D-Fructose  (cytosol)
   Genes: BO218_RS12750

154. ATP:D-fructose 6-phosphotransferase (rxn00547_c0), EC 2.7.1.1, 2.7.1.4
   ATP + D-Fructose <=> ADP + H+ + D-fructose-6-phosphate  (cytosol)
   Genes: BO218_RS13295

155. D-mannose-6-phosphate aldose-ketose-isomerase (rxn00559_c0), EC 5.3.1.8
   D-mannose-6-phosphate <=> D-fructose-6-phosphate  (cytosol)
   Genes: BO218_RS15145

156. D-glucose-6-phosphate aldose-ketose-isomerase (rxn00558_c0), EC 5.3.1.9
   D-glucose-6-phosphate <=> D-fructose-6-phosphate  (cytosol)
   Genes: BO218_RS05035 and BO218_RS07465

157. beta-glucosidase (methyl-alpha-D-glucoside) (rxn09978_c0), EC 3.2.1.21
   H2O + alpha-Methyl-D-glucoside <=> D-Glucose + Methanol  (cytosol)
   Genes: BO218_RS09265 and BO218_RS10095 and BO218_RS08375

158. beta-glucosidase (rxn09979_c0), EC 3.2.1.21
   H2O + beta-Methylglucoside <=> D-Glucose + Methanol  (cytosol)
   Genes: BO218_RS09265 and BO218_RS10095 and BO218_RS08375

159. RNA transcription (rxn13784_c0)
   => RNA transcription  (cytosol)
   Genes: BO218_RS03655 and BO218_RS11175 and BO218_RS15900 and BO218_RS03735 and BO218_RS13275 and BO218_RS13070 and BO218_RS04675 and BO218_RS11110 and BO218_RS13065

160. alpha-N-arabinofuranosidase (rxn09988_c0), EC 3.2.1.55
   2 H2O + Arabinan => 3 L-Arabinose  (cytosol)
   Genes: (BO218_RS08220 and BO218_RS08060 and BO218_RS08575) or BO218_RS15995

161. Ferrocytochrome-c:oxygen oxidoreductase (rxn00058_c0), EC 1.7.2.1, 1.9.3.1
   O2 + 4 H+ + 4 Cytochrome c2+ <=> 2 H2O + 4 Cytochrome c3+  (cytosol)
   Genes: BO218_RS05215 or BO218_RS05210 or BO218_RS05180

162. aldehyde dehydrogenase (aminoacetaldehyde, NAD) (rxn05735_c0)
   H2O + NAD + Aminoacetaldehyde => NADH + Glycine + 2 H+  (cytosol)
   Genes: BO218_RS11210

163. aminopeptidase (rxn12643_c0), EC 3.4.13.18
   H2O + Ala-Leu => L-Alanine + L-Leucine  (cytosol)
   Genes: (BO218_RS13245 and BO218_RS10670 and BO218_RS03650) or BO218_RS04685 or BO218_RS02235 or (BO218_RS04585 and BO218_RS03220)

164. isotetradecanoyl-lipoteichoic acid synthesis (n=24), linked, unsubstituted (rxn10294_c0), EC 2.7.8.12
   24 CDPglycerol + Diglucosyl-1,2 diisotetradecanoylglycerol <=> 24 CMP + 24 H+ + Isotetradecanoyllipoteichoic acid (n=24), linked, unsubstituted  (cytosol)
   Genes: BO218_RS04265

165. isotetradecanoyl-lipoteichoic acid synthesis (n=24), linked, N-acetylglucosamine substituted (rxn10312_c0), EC 2.7.8.-
   24 UDP-N-acetylglucosamine + Isotetradecanoyllipoteichoic acid (n=24), linked, unsubstituted <=> 24 UDP + Isotetradecanoyllipoteichoic acid (n=24), linked, N-acetyl-D-glucosamine  (cytosol)
   Genes: BO218_RS15715

166. FACOAL170(anteiso) (rxn05251_c0), EC 6.2.1.3
   ATP + CoA + fa12 => PPi + AMP + fa12coa  (cytosol)
   Genes: BO218_RS05405 and BO218_RS03405 and BO218_RS14420 and BO218_RS07310

167. Protein biosynthesis (rxn13782_c0)
   => Protein biosynthesis  (cytosol)
   Genes: BO218_RS13150 and BO218_RS12220 and BO218_RS04895 and BO218_RS03095 and BO218_RS13280 and BO218_RS13230 and BO218_RS02985 and BO218_RS15645 and BO218_RS03670 and BO218_RS11455 and BO218_RS11105 and BO218_RS06110 and BO218_RS05730 and BO218_RS13140 and BO218_RS06770 and BO218_RS13110 and BO218_RS05820 and BO218_RS04495 and BO218_RS06710 and BO218_RS03395 and BO218_RS13870 and BO218_RS13225 and BO218_RS13165 and BO218_RS13135 and BO218_RS09470 and BO218_RS03740 and BO218_RS13155 and BO218_RS01930 and BO218_RS13865 and BO218_RS13195 and BO218_RS03400 and BO218_RS13220 and BO218_RS02935 and BO218_RS03505 and BO218_RS03130 and BO218_RS13180 and BO218_RS06370 and BO218_RS13105 and BO218_RS13270 and BO218_RS13200 and BO218_RS05855 and BO218_RS03055 and BO218_RS09410 and BO218_RS04385 and BO218_RS00710 and BO218_RS14805 and BO218_RS13260 and BO218_RS11470 and BO218_RS13215 and BO218_RS02550 and BO218_RS07205 and BO218_RS13210 and BO218_RS03640 and BO218_RS03390 and BO218_RS13205 and BO218_RS05850 and BO218_RS12230 and BO218_RS03895 and BO218_RS04395 and BO218_RS05815 and BO218_RS01670 and BO218_RS13265 and BO218_RS13145 and BO218_RS11465 and BO218_RS13160 and BO218_RS07915 and BO218_RS12225 and BO218_RS13190 and BO218_RS13175 and BO218_RS13185 and BO218_RS03060 and BO218_RS06715 and BO218_RS13170

168. Octodecanoyl-ACP:NADP+ oxidoreductase (A-specific) (rxn05463_c0), EC 1.3.1.0
   NADPH + H+ + trans-Octodec-2-enoyl-ACP => NADP + Octodecanoyl-ACP  (cytosol)
   Genes: BO218_RS02720 and BO218_RS01210

169. 4-methyl-trans-pent-2-enoyl-ACP:NADP+ oxidoreductase (A-specific) (rxn05412_c0), EC 1.3.1.0
   NADPH + H+ + 4-methyl-trans-pent-2-enoyl-ACP => NADP + 4-methyl-pentanoyl-ACP  (cytosol)
   Genes: BO218_RS02720 and BO218_RS01210

170. 4-methyl-pentanoyl-ACP:malonyl-[acyl-carrier-protein] C-acyltransferase (decarboxylating) (rxn05413_c0), EC 2.3.1.0
   Malonyl-acyl-carrierprotein- + 4-methyl-pentanoyl-ACP => CO2 + ACP + 6-methyl-3-oxo-heptanoyl-ACP  (cytosol)
   Genes: BO218_RS04800 and BO218_RS04810

171. 6-methyl-3-oxo-heptanoyl-ACP:NADP+ oxidoreductase (rxn05414_c0), EC 1.1.1.0
   NADPH + H+ + 6-methyl-3-oxo-heptanoyl-ACP <=> NADP + 6-methyl-3-hydroxy-heptanoyl-ACP  (cytosol)
   Genes: BO218_RS04925 and BO218_RS01170 and BO218_RS11660 and BO218_RS11960 and BO218_RS08940 and BO218_RS08430 and BO218_RS09950 and BO218_RS12435 and BO218_RS11345

172. 12-methyl-trans-tridec-2-enoyl-ACP:NADP+ oxidoreductase (A-specific) (rxn05428_c0), EC 1.3.1.0
   NADPH + H+ + 12-methyl-trans-tridec-2-enoyl-ACP => NADP + 12-methyl-tridecanoyl-ACP  (cytosol)
   Genes: BO218_RS02720 and BO218_RS01210

173. 12-methyl-tridecanoyl-ACP:malonyl-[acyl-carrier-protein] C-acyltransferase (decarboxylating) (rxn05429_c0), EC 2.3.1.0
   Malonyl-acyl-carrierprotein- + 12-methyl-tridecanoyl-ACP => CO2 + ACP + 14-methyl-3-oxo-pentadecanoyl-ACP  (cytosol)
   Genes: BO218_RS04800 and BO218_RS04810

174. 14-methyl-3-oxo-pentadecanoyl-ACP:NADP+ oxidoreductase (rxn05430_c0), EC 1.1.1.0
   NADPH + H+ + 14-methyl-3-oxo-pentadecanoyl-ACP <=> NADP + 14-methyl-3-hydroxy-pentadecanoyl-ACP  (cytosol)
   Genes: BO218_RS04925 and BO218_RS01170 and BO218_RS11660 and BO218_RS11960 and BO218_RS08940 and BO218_RS08430 and BO218_RS09950 and BO218_RS12435 and BO218_RS11345

175. acyl-CoA dehydrogenase (decanoyl-CoA) (rxn10012_c0)
   NADH + H+ + (2E)-Decenoyl-CoA => NAD + Decanoyl-CoA  (cytosol)
   Genes: BO218_RS01370

176. Maltodextrin glucosidase (dextrin) (rxn09989_c0)
   5 H2O + Dextrin => 6 D-Glucose  (cytosol)
   Genes: BO218_RS11925

177. 2-Acetolactate methylmutase (rxn02187_c0), EC 5.4.99.3
   ALCTT <=> 2-Oxo-3-hydroxyisovalerate  (cytosol)
   Genes: BO218_RS03960

178. 3-Oxooctodecanoyl-ACP:malonyl-[acyl-carrier-protein] C-acyltransferase (decarboxylating) (rxn05460_c0), EC 2.3.1.0
   hexadecanoyl-acp + Malonyl-acyl-carrierprotein- => CO2 + ACP + 3-Oxooctodecanoyl-ACP  (cytosol)
   Genes: BO218_RS04800 and BO218_RS04810

179. 3-Hydroxyoctodecanoyl-ACP:NADP+ oxidoreductase (rxn05461_c0), EC 1.1.1.0
   NADPH + H+ + 3-Oxooctodecanoyl-ACP <=> NADP + 3-Hydroxyoctodecanoyl-ACP  (cytosol)
   Genes: BO218_RS04925 and BO218_RS01170 and BO218_RS11660 and BO218_RS11960 and BO218_RS08940 and BO218_RS08430 and BO218_RS09950 and BO218_RS12435 and BO218_RS11345

180. rxn04132 (rxn04132_c0)
   H2O + 5-Hydroxyisourate => CO2 + H+ + (R)-Allantoin  (cytosol)

181. anteisopentadecanoyl-lipoteichoic acid synthesis (n=24), linked, unsubstituted (rxn10296_c0), EC 2.7.8.12
   24 CDPglycerol + Diglucosyl-1,2 dianteisopentadecanoylglycerol <=> 24 CMP + 24 H+ + Anteisopentadecanoyllipoteichoic acid (n=24), linked, unsubstituted  (cytosol)
   Genes: BO218_RS04265

182. anteisopentadecanoyl-lipoteichoic acid synthesis (n=24), linked, N-acetylglucosamine substituted (rxn10314_c0), EC 2.7.8.-
   24 UDP-N-acetylglucosamine + Anteisopentadecanoyllipoteichoic acid (n=24), linked, unsubstituted <=> 24 UDP + Anteisopentadecanoyllipoteichoic acid (n=24), linked, N-acetyl-D-glucosamine  (cytosol)
   Genes: BO218_RS15715

183. anteisoheptadecanoyl-lipoteichoic acid synthesis (n=24), linked, unsubstituted (rxn10293_c0), EC 2.7.8.12
   24 CDPglycerol + Diglucosyl-1,2 dianteisoheptadecanoylglycerol <=> 24 CMP + 24 H+ + Anteisoheptadecanoyllipoteichoic acid (n=24), linked, unsubstituted  (cytosol)
   Genes: BO218_RS04265

184. anteisoheptadecanoyl-lipoteichoic acid synthesis (n=24), linked, N-acetylglucosamine substituted (rxn10311_c0), EC 2.7.8.-
   24 UDP-N-acetylglucosamine + Anteisoheptadecanoyllipoteichoic acid (n=24), linked, unsubstituted <=> 24 UDP + Anteisoheptadecanoyllipoteichoic acid (n=24), linked, N-acetyl-D-glucosamine  (cytosol)
   Genes: BO218_RS15715

185. FACOAL140(ISO) (rxn05247_c0), EC 6.2.1.3
   ATP + CoA + fa1 => PPi + AMP + fa1coa  (cytosol)
   Genes: BO218_RS05405 and BO218_RS03405 and BO218_RS14420 and BO218_RS07310

186. Glycerone phosphate phosphohydrolase (alkaline optimum) (rxn00743_c0), EC 3.1.3.1, 3.1.3.2
   H2O + Glycerone-phosphate => Phosphate + Glycerone  (cytosol)
   Genes: BO218_RS08645 and BO218_RS14395 and BO218_RS09650

187. FACOAL170(ISO) (rxn05252_c0), EC 6.2.1.3
   ATP + CoA + fa11 => PPi + AMP + fa11coa  (cytosol)
   Genes: BO218_RS03405 and BO218_RS14420 and BO218_RS05405 and BO218_RS07310

188. isopentadecanoyl-lipoteichoic acid synthesis (n=24), linked, unsubstituted (rxn10295_c0), EC 2.7.8.12
   24 CDPglycerol + Diglucosyl-1,2 diisopentadecanoylglycerol <=> 24 CMP + 24 H+ + Isopentadecanoyllipoteichoic acid (n=24), linked, unsubstituted  (cytosol)
   Genes: BO218_RS04265

189. isopentadecanoyl-lipoteichoic acid synthesis (n=24), linked, N-acetylglucosamine substituted (rxn10313_c0), EC 2.7.8.-
   24 UDP-N-acetylglucosamine + Isopentadecanoyllipoteichoic acid (n=24), linked, unsubstituted <=> 24 UDP + Isopentadecanoyllipoteichoic acid (n=24), linked, N-acetyl-D-glucosamine  (cytosol)
   Genes: BO218_RS15715

190. FACOAL150(ISO) (rxn05249_c0), EC 6.2.1.3
   ATP + CoA + fa3 => PPi + AMP + fa3coa  (cytosol)
   Genes: BO218_RS03405 and BO218_RS14420 and BO218_RS05405 and BO218_RS07310

191. Dihydrolipoamide:NAD+ oxidoreductase (rxn01241_c0), EC 1.8.1.4
   NAD + Dihydrolipoamide <=> NADH + H+ + Lipoamide  (cytosol)
   Genes: BO218_RS04690 or (BO218_RS14945 and BO218_RS05450)

192. 6-phospho-beta-D-glucosyl-(1->4)-D-glucose 6-phosphoglucohydrolase (rxn00608_c0), EC 3.2.1.86
   H2O + cellobiose 6-phoshate => D-Glucose + D-glucose-6-phosphate  (cytosol)
   Genes: BO218_RS07795 and BO218_RS08740

193. myristoyl-lipoteichoic acid synthesis (n=24), linked, unsubstituted (rxn10290_c0), EC 2.7.8.12
   24 CDPglycerol + Diglucosyl-1,2 dimyristoylglycerol <=> 24 CMP + 24 H+ + Myristoyllipoteichoic acid (n=24), linked, unsubstituted  (cytosol)
   Genes: BO218_RS04265

194. myristoyl-lipoteichoic acid synthesis (n=24), linked, N-acetylglucosamine substituted (rxn10308_c0), EC 2.7.8.-
   24 UDP-N-acetylglucosamine + Myristoyllipoteichoic acid (n=24), linked, unsubstituted <=> 24 UDP + Myristoyllipoteichoic acid (n=24), linked, N-acetyl-D-glucosamine  (cytosol)
   Genes: BO218_RS15715

195. 1,4-alpha-glucan-branching enzyme (rxn05740_c0)
   Phosphate + Glycogen <=> Glucose-1-phosphate + glycogen(n-1)  (cytosol)
   Genes: BO218_RS00720

196. CDP-glycerol:poly(glycerophosphate) glycerophosphotransferase (rxn10192_c0), EC 2.7.8.12
   45 CDPglycerol + N-Acetyl-beta-D-mannosaminyl-1,4-N-acetyl-D- glucosaminyldiphosphoundecaprenol <=> 45 CMP + 45 H+ + Prenol-45n teichoic acid  (cytosol)
   Genes: BO218_RS04265

197. acyl-CoA dehydrogenase (dodecanoyl-CoA) (rxn10013_c0)
   NADH + H+ + (2E)-Dodecenoyl-CoA => NAD + Lauroyl-CoA  (cytosol)
   Genes: BO218_RS01370

198. rxn04133 (rxn04133_c0)
   H2O + 5-Hydroxyisourate => CO2 + H+ + Allantoin  (cytosol)

199. Allantoin amidohydrolase (rxn01748_c0), EC 3.5.2.5
   H2O + Allantoin <=> Allantoate  (cytosol)
   Genes: BO218_RS10190

200. palmitoyl-lipoteichoic acid synthesis (n=24), linked, unsubstituted (rxn10289_c0), EC 2.7.8.12
   24 CDPglycerol + Diglucosyl-1,2 dipalmitoylglycerol <=> 24 CMP + 24 H+ + Palmitoyllipoteichoic acid (n=24), linked, unsubstituted  (cytosol)
   Genes: BO218_RS04265

201. palmitoyl-lipoteichoic acid synthesis (n=24), linked, N-acetylglucosamine substituted (rxn10307_c0), EC 2.7.8.-
   24 UDP-N-acetylglucosamine + Palmitoyllipoteichoic acid (n=24), linked, unsubstituted <=> 24 UDP + Palmitoyllipoteichoic acid (n=24), linked, N-acetyl-D-glucosamine  (cytosol)
   Genes: BO218_RS15715

202. palmitoyl-1-acylglycerol-3-phosphate O-acyltransferase (rxn10211_c0), EC 2.3.1.51
   Palmitoyl-CoA + 1-hexadecanoyl-sn-glycerol 3-phosphate => CoA + 1,2-dihexadecanoyl-sn-glycerol 3-phosphate  (cytosol)
   Genes: BO218_RS03790 and BO218_RS15805 and BO218_RS05395

203. 2-octaprenyl-6-methoxyphenol hydroxylase (rxn12224_c0)
   O2 + 2-Octaprenyl-6-methoxyphenol => H2O + 2-Octaprenyl-6-methoxy-1,4-benzoquinone  (cytosol)

204. Adenosine 3',5'-bisphosphate 3'-phosphohydrolase (rxn00137_c0), EC 3.1.3.7
   H2O + Adenosine 3-5-bisphosphate => Phosphate + AMP  (cytosol)

205. 5-methyltetrahydropteroyltri-l-glutamate synthesis (rxn12215_c0)
   NADH + L-Serine + H+ + Tetrahydropteroyltri-L-glutamate => H2O + NAD + Glycine + 5-Methyltetrahydropteroyltri-L-glutamate  (cytosol)

206. Methyltransferase (rxn11944_c0), EC 2.1.1.-
   S-Adenosyl-L-methionine + Tetrahydropteroyltri-L-glutamate => S-Adenosyl-homocysteine + H+ + 5-Methyltetrahydropteroyltri-L-glutamate  (cytosol)
   Genes: BO218_RS04165

207. peptide-methionine:thioredoxin-disulfide S-oxidoreductase (rxn07438_c0), EC 1.8.4.12
   H2O + trdox + Peptide-L-methionine <=> trdrd + Peptide-L-methionine (R)-S-oxide  (cytosol)
   Genes: BO218_RS00835

208. hydrogen peroxide reductase (thioredoxin) (rxn09296_c0), EC 1.11.1.-
   H2O2 + trdrd => 2 H2O + trdox  (cytosol)
   Genes: BO218_RS11150

209. 2-Acetolactate pyruvate-lyase (carboxylating) (rxn02185_c0), EC 2.2.1.6
   TPP + ALCTT <=> Pyruvate + 2-Hydroxyethyl-ThPP  (cytosol)
   Genes: BO218_RS03970 and BO218_RS03965

210. 3-deoxy-D-manno-octulosonate D-arabinose-lyase (pyruvate-forming) (rxn01151_c0), EC 4.1.2.23
   Pyruvate + D-Arabinose => KDO  (cytosol)

211. (S)-2-Aceto-2-hydroxybutanoate pyruvate-lyase (carboxylating) (rxn03194_c0), EC 2.2.1.6
   2-Oxobutyrate + 2-Hydroxyethyl-ThPP <=> TPP + 2-Aceto-2-hydroxybutanoate  (cytosol)
   Genes: BO218_RS03970 and BO218_RS03965

212. Spermidine synthase (rxn13085_c0)
   S-Adenosyl-L-methionine + Putrescine => CO2 + 5-Methylthioadenosine + Spermidine  (cytosol)

213. S-Adenosyl-L-methionine hydrolase (rxn00125_c0), EC 3.3.1.2
   H+ + 5-Methylthioadenosine + L-Homoserine => H2O + S-Adenosyl-L-methionine  (cytosol)